AGORA2 Enterococcus faecalis B4672: Pyrimidine synthesis
Organism: Enterococcus faecalis B4672
22 reactions and 15 genes.

1. Carbamoyl-Phosphate Synthase (Glutamine-Hydrolysing), EC 6.3.5.5
   2 ATP + L-glutamine + H2O + Bicarbonate => 2 ADP + Carbamoyl phosphate + L-glutamate + 2 H+ + phosphate  (cytosol)
   Genes: 1157409.3.1655_1.peg or 1157409.3.1656_4.peg

2. aspartate carbamoyltransferase, EC 2.1.3.2
   L-aspartate + Carbamoyl phosphate => N-Carbamoyl-L-aspartate + H+ + phosphate  (cytosol)
   Genes: 1157409.3.1658_5.peg

3. Dihydroorotase, EC 3.5.2.3
   (S)-dihydroorotate + H2O <=> N-Carbamoyl-L-aspartate + H+  (cytosol)
   Genes: 1157409.3.1657_6.peg

4. CTP Synthase (Glutamine), EC 6.3.4.2
   ATP + L-glutamine + H2O + UTP => ADP + CTP + L-glutamate + 2 H+ + phosphate  (cytosol)
   Genes: 1157409.3.1111_19.peg

5. Fumarate dependent DHORD, EC 1.3.98.1
   (S)-dihydroorotate + Fumarate => Orotate + Succinate  (cytosol)
   Genes: 1157409.3.274_9.peg

6. Orotidine-5-phosphate pyrophosphate phosphoribosyltransferase, EC 2.4.2.10
   Orotate + 5-Phospho-alpha-D-ribose 1-diphosphate => Orotidine 5-phosphate + Diphosphate  (cytosol)
   Genes: 1157409.3.1651_13.peg

7. Orotidine-5-Phosphate Decarboxylase, EC 4.1.1.23
   H+ + Orotidine 5-phosphate => CO2 + UMP  (cytosol)
   Genes: 1157409.3.1652_14.peg

8. Uridine Kinase (ATP:Uridine), EC 2.7.1.213, 2.7.1.48
   ATP + Uridine => ADP + H+ + UMP  (cytosol)
   Genes: SQO_RS08380

9. cytidine kinase (dCTP:Cytidine), EC 2.7.1.48
   Cytidine + dCTP => CMP + dCDP + H+  (cytosol)
   Genes: SQO_RS08380

10. cytidine kinase (dUTP:Cytidine), EC 2.7.1.48
   Cytidine + dUTP => CMP + dUDP + H+  (cytosol)
   Genes: SQO_RS08380

11. cytidine kinase (dATP:Cytidine), EC 2.7.1.48
   Cytidine + dATP => CMP + dADP + H+  (cytosol)
   Genes: SQO_RS08380

12. cytidine kinase (dGTP:Cytidine), EC 2.7.1.48
   Cytidine + dGTP => CMP + dGDP + H+  (cytosol)
   Genes: SQO_RS08380

13. cytidine kinase (dTTP:Cytidine), EC 2.7.1.48
   Cytidine + dTTP => CMP + dTDP + H+  (cytosol)
   Genes: SQO_RS08380

14. uridine kinase (GTP:Uridine), EC 2.7.1.48
   GTP + Uridine => GDP + H+ + UMP  (cytosol)
   Genes: SQO_RS08380

15. uridine kinase (ITP:Uridine), EC 2.7.1.48
   ITP(3-) + Uridine => H+ + IDP(3-) + UMP  (cytosol)
   Genes: SQO_RS08380

16. uridine kinase (UTP:Uridine), EC 2.7.1.48
   Uridine + UTP => H+ + UDP + UMP  (cytosol)
   Genes: SQO_RS08380

17. uridine kinase (dCTP:Uridine), EC 2.7.1.48
   dCTP + Uridine => dCDP + H+ + UMP  (cytosol)
   Genes: SQO_RS08380

18. uridine kinase (dUTP:Uridine), EC 2.7.1.48
   dUTP + Uridine => dUDP + H+ + UMP  (cytosol)
   Genes: SQO_RS08380

19. uridine kinase (dATP:Uridine), EC 2.7.1.48
   dATP + Uridine => dADP + H+ + UMP  (cytosol)
   Genes: SQO_RS08380

20. uridine kinase (dGTP:Uridine), EC 2.7.1.48
   dGTP + Uridine => dGDP + H+ + UMP  (cytosol)
   Genes: SQO_RS08380

21. uridine kinase (dTTP:Uridine), EC 2.7.1.48
   dTTP + Uridine => dTDP + H+ + UMP  (cytosol)
   Genes: SQO_RS08380

22. yUMP synthetase, EC 4.2.1.70
   alpha-D-Ribose 5-phosphate + uracil <=> H2O + Pseudouridine 5-phosphate  (cytosol)
   Genes: ((SQO_RS05060 or SQO_RS18955) and SQO_RS10705) or (SQO_RS11910 and SQO_RS12775 and unknown gene and SQO_RS07650 and unknown genes